BPE_RA6 (Devlin-Moyer/macaw): Purine metabolism
Organism: an organism or community that the file does not name
62 reactions and 45 genes.

1. ATP phosphohydrolase (R00086), EC 3.6.1.3, 3.6.1.5, 3.6.1.8, 3.6.1.15
   H2O + ATP => ADP + Orthophosphate  (system)
   Genes: BP2860 or BP2722 or BP2481

2. ATP diphosphate-lyase (cyclizing; 3',5'-cyclic-AMP-forming) (R00089), EC 4.6.1.1
   ATP => Diphosphate + 3',5'-Cyclic AMP  (system)
   Genes: BP0760

3. adenosine 3',5'-phosphate 5'-nucleotidohydrolase (R00191), EC 3.1.4.17, 3.1.4.53
   H2O + 3',5'-Cyclic AMP => AMP  (system)
   Genes: BP0123 or BP3747

4. P1,P4-bis(5'-adenosyl)-tetraphosphate nucleotidebisphosphohydrolase (R00125), EC 3.6.1.41
   H2O + P1,P4-Bis(5'-adenosyl)tetraphosphate => 2 ADP  (system)
   Genes: BP0324

5. ATP:AMP phosphotransferase (R00127), EC 2.7.4.3
   ATP + AMP <=> 2 ADP  (system)
   Genes: BP2769

6. AMP phosphoribohydrolase (R00182), EC 3.2.2.4
   H2O + AMP => D-Ribose 5-phosphate + Adenine  (system)
   Genes: BP1583

7. AMP:diphosphate phospho-D-ribosyltransferase (R00190), EC 2.4.2.7, 2.4.2.8
   Diphosphate + AMP <=> 5-Phospho-alpha-D-ribose 1-diphosphate + Adenine  (system)
   Genes: BP0264

8. 5-phosphoribosylamine:diphosphate phospho-alpha-D-ribosyltransferase (glutamate-amidating) (R01072), EC 2.4.2.14
   Diphosphate + L-Glutamate + 5-Phosphoribosylamine <=> H2O + L-Glutamine + 5-Phospho-alpha-D-ribose 1-diphosphate  (system)
   Genes: BP1415

9. Xanthosine-5'-phosphate:L-glutamine amido-ligase (AMP-forming) (R01231), EC 6.3.5.2
   H2O + ATP + L-Glutamine + Xanthosine 5'-phosphate <=> Diphosphate + AMP + L-Glutamate + GMP  (system)
   Genes: BP2624 or BP1437

10. 5'-Phosphoribosylformylglycinamide:L-glutamine amido-ligase (ADP-forming) (R04463), EC 6.3.5.3
   H2O + ATP + L-Glutamine + 5'-Phosphoribosyl-N-formylglycinamide <=> ADP + Orthophosphate + L-Glutamate + 2-(Formamido)-N1-(5'-phosphoribosyl)acetamidine  (system)
   Genes: BP2668

11. 2-(Formamido)-N1-(5-phosphoribosyl)acetamidine cyclo-ligase (ADP-forming) (R04208), EC 6.3.3.1
   ATP + 2-(Formamido)-N1-(5'-phosphoribosyl)acetamidine <=> ADP + Orthophosphate + Aminoimidazole ribotide  (system)
   Genes: BP0242

12. 5-amino-1-(5-phospho-D-ribosyl)imidazole:carbon-dioxide ligase (ADP-forming) (R07404), EC 6.3.4.18
   ATP + HCO3- + Aminoimidazole ribotide <=> ADP + Orthophosphate + 5-Carboxyamino-1-(5-phospho-D-ribosyl)imidazole  (system)
   Genes: BP1527

13. 5-carboxyamino-1-(5-phospho-D-ribosyl)imidazole carboxymutase (R07405), EC 5.4.99.18
   5-Carboxyamino-1-(5-phospho-D-ribosyl)imidazole <=> 1-(5-Phospho-D-ribosyl)-5-amino-4-imidazolecarboxylate  (system)
   Genes: BP1526

14. 1-(5-Phosphoribosyl)-5-amino-4-carboxyimidazole:L-aspartate ligase (ADP-forming) (R04591), EC 6.3.2.6
   ATP + L-Aspartate + 1-(5-Phospho-D-ribosyl)-5-amino-4-imidazolecarboxylate <=> ADP + Orthophosphate + 1-(5'-Phosphoribosyl)-5-amino-4-(N-succinocarboxamide)-imidazole  (system)
   Genes: BP1521

15. 1-(5'-Phosphoribosyl)-5-amino-4-(N-succinocarboxamide)-imidazole AMP-lyase (R04559), EC 4.3.2.2
   1-(5'-Phosphoribosyl)-5-amino-4-(N-succinocarboxamide)-imidazole <=> Fumarate + 1-(5'-Phosphoribosyl)-5-amino-4-imidazolecarboxamide  (system)
   Genes: BP2890

16. N6-(1,2-dicarboxyethyl)AMP AMP-lyase (fumarate-forming) (R01083), EC 4.3.2.2
   N6-(1,2-Dicarboxyethyl)-AMP <=> AMP + Fumarate  (system)
   Genes: BP2890

17. 1-(5'-Phosphoribosyl)-5-amino-4-imidazolecarboxamide:pyrophosphate phosphoribosyltransferase (R04378), EC 2.4.2.7
   Diphosphate + 1-(5'-Phosphoribosyl)-5-amino-4-imidazolecarboxamide <=> 5-Phospho-alpha-D-ribose 1-diphosphate + 5-Amino-4-imidazolecarboxyamide  (system)
   Genes: BP0264

18. GMP:diphosphate 5-phospho-alpha-D-ribosyltransferase (R01229), EC 2.4.2.7, 2.4.2.8, 2.4.2.22
   Diphosphate + GMP <=> 5-Phospho-alpha-D-ribose 1-diphosphate + Guanine  (system)
   Genes: BP0264

19. 10-Formyltetrahydrofolate:5'-phosphoribosyl-5-amino-4-imidazolecarboxamide formyltransferase (R04560), EC 2.1.2.3
   10-Formyltetrahydrofolate + 1-(5'-Phosphoribosyl)-5-amino-4-imidazolecarboxamide <=> Tetrahydrofolate + 1-(5'-Phosphoribosyl)-5-formamido-4-imidazolecarboxamide  (system)
   Genes: BP3416

20. 10-Formyltetrahydrofolate:5'-phosphoribosylglycinamide formyltransferase (R04325), EC 2.1.2.2
   10-Formyltetrahydrofolate + 5'-Phosphoribosylglycinamide <=> Tetrahydrofolate + 5'-Phosphoribosyl-N-formylglycinamide  (system)
   Genes: BP0702

21. IMP 1,2-hydrolase (decyclizing) (R01127), EC 2.1.2.3, 3.5.4.10
   H2O + IMP <=> 1-(5'-Phosphoribosyl)-5-formamido-4-imidazolecarboxamide  (system)
   Genes: BP3416

22. ATP:GMP phosphotransferase (R00332), EC 2.7.4.8
   ATP + GMP <=> ADP + GDP  (system)
   Genes: BP1578

23. guanosine 5'-monophosphate phosphohydrolase (R01227), EC 3.1.3.5
   H2O + GMP <=> Orthophosphate + Guanosine  (system)
   Genes: BP1719

24. Xanthosine-5'-phosphate:ammonia ligase (AMP-forming) (R01230), EC 6.3.5.2
   ATP + Ammonia + Xanthosine 5'-phosphate <=> Diphosphate + AMP + GMP  (system)
   Genes: BP2624 or BP1437

25. adenosine 5'-monophosphate phosphohydrolase (R00183), EC 3.1.3.5
   H2O + AMP <=> Orthophosphate + Adenosine  (system)
   Genes: BP1719

26. ATP:GDP phosphotransferase (R00330), EC 2.7.4.6
   ATP + GDP <=> ADP + GTP  (system)
   Genes: BP2202

27. GTP diphosphohydrolase (diphosphate-forming); (R00426), EC 3.6.1.8, 3.6.1.-
   H2O + GTP => Diphosphate + GMP  (system)
   Genes: BP1593

28. ATP:GTP 3'-diphosphotransferase (R00429), EC 2.7.6.5
   ATP + GTP => AMP + Guanosine 3'-diphosphate 5'-triphosphate  (system)
   Genes: BP1576 or BP3587

29. guanosine 3'-diphosphate 5'-triphosphate 5'-phosphohydrolase (R03409), EC 3.6.1.11, 3.6.1.40
   H2O + Guanosine 3'-diphosphate 5'-triphosphate <=> Orthophosphate + Guanosine 3',5'-bis(diphosphate)  (system)
   Genes: BP1073

30. guanosine-3',5'-bis(diphosphate) 3'-diphosphohydrolase (R00336), EC 3.1.7.2
   H2O + Guanosine 3',5'-bis(diphosphate) <=> Diphosphate + GDP  (system)
   Genes: BP1576

31. GTP:pyruvate 2-O-phosphotransferase (R00430), EC 2.7.1.40
   Pyruvate + GTP <=> GDP + Phosphoenolpyruvate  (system)
   Genes: BP3333

32. dATP:pyruvate 2-O-phosphotransferase (R01138), EC 2.7.1.40
   Pyruvate + dATP <=> Phosphoenolpyruvate + dADP  (system)
   Genes: BP3333

33. dGTP:pyruvate 2-O-phosphotransferase (R01858), EC 2.7.1.40
   Pyruvate + dGTP <=> Phosphoenolpyruvate + dGDP  (system)
   Genes: BP3333

34. ATP:dGDP phosphotransferase (R01857), EC 2.7.4.6
   ATP + dGDP <=> ADP + dGTP  (system)
   Genes: BP2202

35. 2'-Deoxyguanosine 5'-triphosphate diphosphohydrolase (R01855), EC 3.6.1.-
   H2O + dGTP => Diphosphate + dGMP  (system)
   Genes: BP1593

36. 2'-deoxyguanosine 5'-monophosphate phosphohydrolase (R01968), EC 3.1.3.5, 3.1.3.89
   H2O + dGMP <=> Orthophosphate + Deoxyguanosine  (system)
   Genes: BP1719

37. ATP:dGMP phosphotransferase (R02090), EC 2.7.4.8, 2.7.4.12
   ATP + dGMP <=> ADP + dGDP  (system)
   Genes: BP1578

38. 2'-Deoxyguanosine 5'-diphosphate:oxidized-thioredoxin 2'-oxidoreductase (R02019), EC 1.17.4.1
   H2O + Thioredoxin disulfide + dGDP <=> GDP + Thioredoxin  (system)
   Genes: BP2983 or BP2984

39. 2'-Deoxyadenosine 5'-diphosphate:oxidized-thioredoxin 2'-oxidoreductase (R02017), EC 1.17.4.1
   H2O + dADP + Thioredoxin disulfide <=> ADP + Thioredoxin  (system)
   Genes: BP2983 or BP2984

40. dGTP triphosphohydrolase (R01856), EC 3.1.5.1
   H2O + dGTP => Deoxyguanosine + Triphosphate  (system)
   Genes: BP3658

41. ATP:dADP phosphotransferase (R01137), EC 2.7.4.6
   ATP + dADP <=> ADP + dATP  (system)
   Genes: BP2202

42. ATP:dAMP phosphotransferase (R01547), EC 2.7.4.3, 2.7.4.11
   ATP + dAMP <=> ADP + dADP  (system)
   Genes: BP2769

43. GTP diphosphate-lyase (cyclizing; 3',5'-cyclic-GMP-forming) (R00434), EC 4.6.1.1, 4.6.1.2
   GTP => Diphosphate + 3',5'-Cyclic GMP  (system)
   Genes: BP0760

44. ATP:sulfate adenylyltransferase (R00529), EC 2.7.7.4
   ATP + Sulfate <=> Diphosphate + Adenylyl sulfate  (system)
   Genes: BP0007 or BP3611 or BP0970A

45. ATP:adenylylsulfate 3'-phosphotransferase (R00509), EC 2.7.1.25
   ATP + Adenylyl sulfate <=> ADP + 3'-Phosphoadenylyl sulfate  (system)
   Genes: BP0007 or BP3611

46. ATP:IDP phosphotransferase (R00722), EC 2.7.4.6
   ATP + IDP <=> ADP + ITP  (system)
   Genes: BP2202

47. Inosine 5'-triphosphate pyrophosphohydrolase (R00720), EC 3.6.1.8, 3.6.1.-
   H2O + ITP => Diphosphate + IMP  (system)
   Genes: BP1593

48. inosine 5'-monophosphate phosphohydrolase (R01126), EC 3.1.3.5, 3.1.3.99
   H2O + IMP <=> Orthophosphate + Inosine  (system)
   Genes: BP1719

49. IMP:NAD+ oxidoreductase (R01130), EC 1.1.1.205
   H2O + NAD+ + IMP <=> NADH + H+ + Xanthosine 5'-phosphate  (system)
   Genes: BP2625

50. xanthosine 5'-phosphate phosphohydrolase (R02719), EC 3.1.3.5
   H2O + Xanthosine 5'-phosphate <=> Orthophosphate + Xanthosine  (system)
   Genes: BP1719

51. IMP:L-aspartate ligase (GDP-forming) (R01135), EC 6.3.4.4
   GTP + L-Aspartate + IMP <=> Orthophosphate + GDP + N6-(1,2-Dicarboxyethyl)-AMP  (system)
   Genes: BP2188

52. (S)-ureidoglycolate urea-lyase (glyoxylate-forming) (R00776), EC 4.3.2.3
   (-)-Ureidoglycolate <=> Glyoxylate + Urea  (system)
   Genes: BP1670

53. ADP-ribose ribophosphohydrolase (R01054), EC 3.6.1.13, 3.6.1.21, 3.6.1.53, 3.6.1.-
   H2O + ADP-ribose => AMP + D-Ribose 5-phosphate  (system)
   Genes: BP1194

54. hypoxanthine:NAD+ oxidoreductase (R01768), EC 1.17.1.4
   H2O + NAD+ + Hypoxanthine <=> NADH + H+ + Xanthine  (system)
   Genes: BP2127 or BP0684A or BP2126

55. xanthine:NAD+ oxidoreductase (R02103), EC 1.17.1.4
   H2O + NAD+ + Xanthine <=> NADH + H+ + Urate  (system)
   Genes: BP2127 or BP0684A or BP2126

56. 2'-deoxyadenosine 5'-monophosphate phosphohydrolase (R02088), EC 3.1.3.5, 3.1.3.89
   H2O + dAMP <=> Orthophosphate + Deoxyadenosine  (system)
   Genes: BP1719

57. XTP pyrophosphohydrolase; (R02720), EC 3.6.1.66, 3.6.1.-
   H2O + XTP => Diphosphate + Xanthosine 5'-phosphate  (system)
   Genes: BP1593

58. (S)-ureidoglycolate:NAD+ oxidoreductase (R02935), EC 1.1.1.154, 1.1.1.350
   NAD+ + (-)-Ureidoglycolate <=> NADH + H+ + Oxalureate  (system)
   Genes: BP2780 or BP0379

59. (S)-Ureidoglycolate:NADP+ oxidoreductase (R02936), EC 1.1.1.154
   NADP+ + (-)-Ureidoglycolate <=> NADPH + H+ + Oxalureate  (system)
   Genes: BP2780 or BP0379

60. ATP:dIDP phosphotransferase (R03530), EC 2.7.4.6
   ATP + dIDP <=> ADP + dITP  (system)
   Genes: BP2202

61. 2'-Deoxyinosine-5'-triphosphate pyrophosphohydrolase; (R03531), EC 3.6.1.66, 3.6.1.-
   H2O + dITP => Diphosphate + 2'-Deoxyinosine 5'-phosphate  (system)
   Genes: BP1593

62. 5-Phospho-D-ribosylamine:glycine ligase (ADP-forming) (R04144), EC 6.3.4.13
   ATP + Glycine + 5-Phosphoribosylamine <=> ADP + Orthophosphate + 5'-Phosphoribosylglycinamide  (system)
   Genes: BP2309